petroselinate biosynthesis in an organism or community that the file does not name
Subsystem of Mada106 (Talon-Jost/SynCom), a genome-scale metabolic model of an organism or community that the file does not name. It holds 25 reactions and 12 genes.

reaction | equation | compartment | EC | gene rule | PMID
(3R)-3-Hydroxypalmitoyl-[acyl-carrier-protein]:NADP+ oxidoreductase | NADP + R-3-hydroxypalmitoyl-acyl-carrierprotein- <=> H+ + NADPH + 3-oxohexadecanoyl-acp | cytosol | 2.3.1.86 | gnl_DSMZ_unitig_0_quiver_consensus_1199479_1197977 or gnl_DSMZ_unitig_0_quiver_consensus_1283001_1281634 or gnl_DSMZ_unitig_0_quiver_consensus_1560203_1558659 or gnl_DSMZ_unitig_0_quiver_consensus_211652_213187 or gnl_DSMZ_unitig_0_quiver_consensus_2405060_2406517 or gnl_DSMZ_unitig_0_quiver_consensus_497391_496633 or gnl_DSMZ_unitig_0_quiver_consensus_502242_503696 or gnl_DSMZ_unitig_0_quiver_consensus_905796_904294 | -
(3R)-3-Hydroxyhexanoyl-[acyl-carrier-protein]:NADP+ oxidoreductase | NADP + D-3-Hydroxyhexanoyl-[acp] <=> H+ + NADPH + 3-Oxohexanoyl-[acp] | cytosol | 2.3.1.86 | gnl_DSMZ_unitig_0_quiver_consensus_1199479_1197977 or gnl_DSMZ_unitig_0_quiver_consensus_1283001_1281634 or gnl_DSMZ_unitig_0_quiver_consensus_1560203_1558659 or gnl_DSMZ_unitig_0_quiver_consensus_211652_213187 or gnl_DSMZ_unitig_0_quiver_consensus_2405060_2406517 or gnl_DSMZ_unitig_0_quiver_consensus_497391_496633 or gnl_DSMZ_unitig_0_quiver_consensus_502242_503696 or gnl_DSMZ_unitig_0_quiver_consensus_905796_904294 | -
(3R)-3-Hydroxybutanoyl-[acyl-carrier protein]:NADP+ oxidoreductase | NADP + (R)-3-Hydroxybutanoyl-[acyl-carrier protein] <=> H+ + NADPH + Acetoacetyl-ACP | cytosol | 2.3.1.86 | gnl_DSMZ_unitig_0_quiver_consensus_1199479_1197977 or gnl_DSMZ_unitig_0_quiver_consensus_1283001_1281634 or gnl_DSMZ_unitig_0_quiver_consensus_1560203_1558659 or gnl_DSMZ_unitig_0_quiver_consensus_211652_213187 or gnl_DSMZ_unitig_0_quiver_consensus_2405060_2406517 or gnl_DSMZ_unitig_0_quiver_consensus_497391_496633 or gnl_DSMZ_unitig_0_quiver_consensus_502242_503696 or gnl_DSMZ_unitig_0_quiver_consensus_905796_904294 | -
(3R)-3-Hydroxydodecanoyl-[acyl-carrier-protein]:NADP+ oxidoreductase | NADP + D-3-Hydroxydodecanoyl-[acp] <=> H+ + NADPH + 3-oxododecanoyl-acp | cytosol | 2.3.1.86 | gnl_DSMZ_unitig_0_quiver_consensus_1199479_1197977 or gnl_DSMZ_unitig_0_quiver_consensus_1283001_1281634 or gnl_DSMZ_unitig_0_quiver_consensus_1560203_1558659 or gnl_DSMZ_unitig_0_quiver_consensus_211652_213187 or gnl_DSMZ_unitig_0_quiver_consensus_2405060_2406517 or gnl_DSMZ_unitig_0_quiver_consensus_497391_496633 or gnl_DSMZ_unitig_0_quiver_consensus_502242_503696 or gnl_DSMZ_unitig_0_quiver_consensus_905796_904294 | -
(3R)-3-Hydroxyoctanoyl-[acyl-carrier-protein]:NADP+ oxidoreductase | NADP + (R)-3-Hydroxyoctanoyl-[acyl-carrier protein] <=> H+ + NADPH + 3-oxooctanoyl-acp | cytosol | 2.3.1.86 | gnl_DSMZ_unitig_0_quiver_consensus_1199479_1197977 or gnl_DSMZ_unitig_0_quiver_consensus_1283001_1281634 or gnl_DSMZ_unitig_0_quiver_consensus_1560203_1558659 or gnl_DSMZ_unitig_0_quiver_consensus_211652_213187 or gnl_DSMZ_unitig_0_quiver_consensus_2405060_2406517 or gnl_DSMZ_unitig_0_quiver_consensus_497391_496633 or gnl_DSMZ_unitig_0_quiver_consensus_502242_503696 or gnl_DSMZ_unitig_0_quiver_consensus_905796_904294 | -
(3R)-3-Hydroxytetradecanoyl-[acyl-carrier-protein]:NADP+ oxidoreductase | NADP + HMA <=> H+ + NADPH + 3-oxotetradecanoyl-acp | cytosol | 2.3.1.86 | gnl_DSMZ_unitig_0_quiver_consensus_1199479_1197977 or gnl_DSMZ_unitig_0_quiver_consensus_1283001_1281634 or gnl_DSMZ_unitig_0_quiver_consensus_1560203_1558659 or gnl_DSMZ_unitig_0_quiver_consensus_211652_213187 or gnl_DSMZ_unitig_0_quiver_consensus_2405060_2406517 or gnl_DSMZ_unitig_0_quiver_consensus_497391_496633 or gnl_DSMZ_unitig_0_quiver_consensus_502242_503696 or gnl_DSMZ_unitig_0_quiver_consensus_905796_904294 | -
Octanoyl-[acyl-carrier protein]:malonyl-[acyl-carrier-protein] C-acyltransferase (decarboxylating) | H+ + Octanoyl-ACP + Malonyl-acyl-carrierprotein- => CO2 + 3-oxodecanoyl-acp + ACP | cytosol | 2.3.1.86 | gnl_DSMZ_unitig_0_quiver_consensus_1199479_1197977 or gnl_DSMZ_unitig_0_quiver_consensus_1283001_1281634 or gnl_DSMZ_unitig_0_quiver_consensus_1560203_1558659 or gnl_DSMZ_unitig_0_quiver_consensus_1896569_1897531 or gnl_DSMZ_unitig_0_quiver_consensus_1897956_1899170 or gnl_DSMZ_unitig_0_quiver_consensus_211652_213187 or gnl_DSMZ_unitig_0_quiver_consensus_2405060_2406517 or gnl_DSMZ_unitig_0_quiver_consensus_502242_503696 or gnl_DSMZ_unitig_0_quiver_consensus_905796_904294 | -
(3R)-3-Hydroxydecanoyl-[acyl-carrier-protein]:NADP+ oxidoreductase | H+ + NADPH + 3-oxodecanoyl-acp => NADP + (R)-3-Hydroxydecanoyl-[acyl-carrier protein] | cytosol | 2.3.1.86 | gnl_DSMZ_unitig_0_quiver_consensus_1199479_1197977 or gnl_DSMZ_unitig_0_quiver_consensus_1283001_1281634 or gnl_DSMZ_unitig_0_quiver_consensus_1560203_1558659 or gnl_DSMZ_unitig_0_quiver_consensus_211652_213187 or gnl_DSMZ_unitig_0_quiver_consensus_2405060_2406517 or gnl_DSMZ_unitig_0_quiver_consensus_497391_496633 or gnl_DSMZ_unitig_0_quiver_consensus_502242_503696 or gnl_DSMZ_unitig_0_quiver_consensus_905796_904294 | -
Tetradecanoyl-[acyl-carrier protein]:malonyl-[acyl-carrier-protein] C-acyltransferase (decarboxylating) | H+ + Myristoyl-ACP + Malonyl-acyl-carrierprotein- => CO2 + 3-oxohexadecanoyl-acp + ACP | cytosol | 2.3.1.86 | gnl_DSMZ_unitig_0_quiver_consensus_1199479_1197977 or gnl_DSMZ_unitig_0_quiver_consensus_1283001_1281634 or gnl_DSMZ_unitig_0_quiver_consensus_1560203_1558659 or gnl_DSMZ_unitig_0_quiver_consensus_1896569_1897531 or gnl_DSMZ_unitig_0_quiver_consensus_1897956_1899170 or gnl_DSMZ_unitig_0_quiver_consensus_211652_213187 or gnl_DSMZ_unitig_0_quiver_consensus_2405060_2406517 or gnl_DSMZ_unitig_0_quiver_consensus_502242_503696 or gnl_DSMZ_unitig_0_quiver_consensus_905796_904294 | -
dodecanoyl-[acyl-carrier-protein]:malonyl-[acyl-carrier-protein] C-acyltransferase (decarboxylating) | H+ + Dodecanoyl-ACP + Malonyl-acyl-carrierprotein- => CO2 + 3-oxotetradecanoyl-acp + ACP | cytosol | 2.3.1.86 | gnl_DSMZ_unitig_0_quiver_consensus_1199479_1197977 or gnl_DSMZ_unitig_0_quiver_consensus_1283001_1281634 or gnl_DSMZ_unitig_0_quiver_consensus_1560203_1558659 or gnl_DSMZ_unitig_0_quiver_consensus_1896569_1897531 or gnl_DSMZ_unitig_0_quiver_consensus_1897956_1899170 or gnl_DSMZ_unitig_0_quiver_consensus_211652_213187 or gnl_DSMZ_unitig_0_quiver_consensus_2405060_2406517 or gnl_DSMZ_unitig_0_quiver_consensus_502242_503696 or gnl_DSMZ_unitig_0_quiver_consensus_905796_904294 | -
butyryl-[acyl-carrier protein]:malonyl-[acyl-carrier-protein] C-acyltransferase (decarboxylating) | H+ + Butyryl-ACP + Malonyl-acyl-carrierprotein- => CO2 + 3-Oxohexanoyl-[acp] + ACP | cytosol | 2.3.1.86 | gnl_DSMZ_unitig_0_quiver_consensus_1199479_1197977 or gnl_DSMZ_unitig_0_quiver_consensus_1283001_1281634 or gnl_DSMZ_unitig_0_quiver_consensus_1560203_1558659 or gnl_DSMZ_unitig_0_quiver_consensus_1896569_1897531 or gnl_DSMZ_unitig_0_quiver_consensus_1897956_1899170 or gnl_DSMZ_unitig_0_quiver_consensus_211652_213187 or gnl_DSMZ_unitig_0_quiver_consensus_2405060_2406517 or gnl_DSMZ_unitig_0_quiver_consensus_502242_503696 or gnl_DSMZ_unitig_0_quiver_consensus_905796_904294 | -
Acyl-[acyl-carrier-protein]:malonyl-[acyl-carrier-protein] C-acyltransferase (decarboxylating) | H+ + Malonyl-acyl-carrierprotein- + Acetyl-ACP => CO2 + Acetoacetyl-ACP + ACP | cytosol | 2.3.1.86 | gnl_DSMZ_unitig_0_quiver_consensus_1199479_1197977 or gnl_DSMZ_unitig_0_quiver_consensus_1283001_1281634 or gnl_DSMZ_unitig_0_quiver_consensus_1560203_1558659 or gnl_DSMZ_unitig_0_quiver_consensus_1896569_1897531 or gnl_DSMZ_unitig_0_quiver_consensus_1897956_1899170 or gnl_DSMZ_unitig_0_quiver_consensus_211652_213187 or gnl_DSMZ_unitig_0_quiver_consensus_2405060_2406517 or gnl_DSMZ_unitig_0_quiver_consensus_502242_503696 or gnl_DSMZ_unitig_0_quiver_consensus_905796_904294 | -
Decanoyl-[acyl-carrier protein]:malonyl-[acyl-carrier-protein] C-acyltransferase (decarboxylating) | H+ + Decanoyl-ACP + Malonyl-acyl-carrierprotein- => CO2 + 3-oxododecanoyl-acp + ACP | cytosol | 2.3.1.86 | gnl_DSMZ_unitig_0_quiver_consensus_1199479_1197977 or gnl_DSMZ_unitig_0_quiver_consensus_1283001_1281634 or gnl_DSMZ_unitig_0_quiver_consensus_1560203_1558659 or gnl_DSMZ_unitig_0_quiver_consensus_1896569_1897531 or gnl_DSMZ_unitig_0_quiver_consensus_1897956_1899170 or gnl_DSMZ_unitig_0_quiver_consensus_211652_213187 or gnl_DSMZ_unitig_0_quiver_consensus_2405060_2406517 or gnl_DSMZ_unitig_0_quiver_consensus_502242_503696 or gnl_DSMZ_unitig_0_quiver_consensus_905796_904294 | -
hexanoyl-[acyl-carrier protein]:malonyl-[acyl-carrier-protein] C-acyltransferase (decarboxylating) | H+ + Hexanoyl-ACP + Malonyl-acyl-carrierprotein- => CO2 + 3-oxooctanoyl-acp + ACP | cytosol | 2.3.1.86 | gnl_DSMZ_unitig_0_quiver_consensus_1199479_1197977 or gnl_DSMZ_unitig_0_quiver_consensus_1283001_1281634 or gnl_DSMZ_unitig_0_quiver_consensus_1560203_1558659 or gnl_DSMZ_unitig_0_quiver_consensus_1896569_1897531 or gnl_DSMZ_unitig_0_quiver_consensus_1897956_1899170 or gnl_DSMZ_unitig_0_quiver_consensus_211652_213187 or gnl_DSMZ_unitig_0_quiver_consensus_2405060_2406517 or gnl_DSMZ_unitig_0_quiver_consensus_502242_503696 or gnl_DSMZ_unitig_0_quiver_consensus_905796_904294 | -
Dodecanoyl-[acyl-carrier-protein] hydrolase | H2O + Dodecanoyl-ACP => H+ + ACP + ddca | cytosol | 3.1.2.21 | gnl_DSMZ_unitig_0_quiver_consensus_2883612_2885765 or gnl_DSMZ_unitig_0_quiver_consensus_2921462_2923654 | -
3-oxoacyl-[acyl-carrier-protein] reductase (n-C12:1) | H+ + NADPH + 3-oxo-cis-dodec-5-enoyl-[acyl-carrier protein] <=> NADP + (R)-3-hydroxy-cis-dodec-5-enoyl-[acyl-carrier protein] | cytosol | 1.1.1.100 | gnl_DSMZ_unitig_0_quiver_consensus_497391_496633 | -
3-oxoacyl-[acyl-carrier-protein] reductase (n-C14:1) | H+ + NADPH + 3-oxo-cis-myristol-7-eoyl-[acyl-carrier protein] <=> NADP + (R)-3-hydroxy-cis-myristol-7-eoyl-[acyl-carrier protein] | cytosol | 1.1.1.100 | gnl_DSMZ_unitig_0_quiver_consensus_497391_496633 | -
3-oxoacyl-[acyl-carrier-protein] reductase (n-C16:1) | H+ + NADPH + 3-oxo-cis-palm-9-eoyl-[acyl-carrier protein] <=> NADP + (R)-3-hydroxy-cis-palm-9-eoyl-[acyl-carrier protein] | cytosol | 1.1.1.100 | gnl_DSMZ_unitig_0_quiver_consensus_497391_496633 | -
3-oxoacyl-[acyl-carrier-protein] reductase (n-C18:0) | H+ + NADPH + 3-Oxooctadecanoyl-[acyl-carrier protein] <=> NADP + R-3-Hydroxyoctadecanoyl-acyl-carrierprotein- | cytosol | 1.1.1.100 | gnl_DSMZ_unitig_0_quiver_consensus_497391_496633 | -
3-oxoacyl-[acyl-carrier-protein] reductase (n-C18:1) | H+ + NADPH + 3-oxo-cis-vacc-11-enoyl-[acyl-carrier protein] <=> NADP + (R)-3-hydroxy-cis-vacc-11-enoyl-[acyl-carrier protein] | cytosol | 1.1.1.100 | gnl_DSMZ_unitig_0_quiver_consensus_497391_496633 | -
fatty-acyl-ACP hydrolase | H2O + Decanoyl-ACP => H+ + ACP + Decanoate | cytosol | 3.1.2.14 | - | -
fatty-acyl-ACP hydrolase | H2O + Myristoyl-ACP => H+ + ACP + Myristic acid | cytosol | 3.1.2.14 | - | -
fatty-acyl-ACP hydrolase | H2O + Octanoyl-ACP => H+ + ACP + octanoate | cytosol | 3.1.2.14 | - | -
fatty-acyl-ACP hydrolase | H2O + Octadecanoyl-ACP => H+ + ACP + ocdca | cytosol | 3.1.2.14 | - | -
RXN-9548 | H2O + Stearoyl-[acyl-carrier protein] => H+ + ACP + ocdca | cytosol | 3.1.2.14 | - | -

Genes: gnl_DSMZ_unitig_0_quiver_consensus_1199479_1197977, gnl_DSMZ_unitig_0_quiver_consensus_1283001_1281634, gnl_DSMZ_unitig_0_quiver_consensus_1560203_1558659, gnl_DSMZ_unitig_0_quiver_consensus_211652_213187, gnl_DSMZ_unitig_0_quiver_consensus_2405060_2406517, gnl_DSMZ_unitig_0_quiver_consensus_497391_496633, gnl_DSMZ_unitig_0_quiver_consensus_502242_503696, gnl_DSMZ_unitig_0_quiver_consensus_905796_904294, gnl_DSMZ_unitig_0_quiver_consensus_1896569_1897531, gnl_DSMZ_unitig_0_quiver_consensus_1897956_1899170, gnl_DSMZ_unitig_0_quiver_consensus_2883612_2885765, gnl_DSMZ_unitig_0_quiver_consensus_2921462_2923654